De Novo Triacylglycerol Biosynthesis TG(21:0/a-25:0/19:0) (SMP0035642, PW036544)

Organism: Homo sapiens
Category: Metabolic

Description
A triglyceride (TG, triacylglycerol, TAG, or triacylglyceride) is an ester derived from glycerol and three fatty acids. Triglycerides are the main constituents of body fat in humans and other animals, as well as vegetable fat. They are also present in the blood to enable the bidirectional transference of adipose fat and blood glucose from the liver, and are a major component of human skin oils. (Wikipedia) De novo biosynthesis of triglycerides is also known as the phosphatidic acid pathway, and it is mainly associated with the liver and adipose tissue. All membrane-localized enzymes are coloured dark green in the image. First, dihydroxyacetone phosphate (or glycerone phosphate) from glycolysis is used by the cytosolic enzyme glycerol-3-phosphate dehydrogenase [NAD(+)] to synthesize sn-glycerol 3-phosphate. Second, the mitochondrial outer membrane enzyme glycerol-3-phosphate acyltransferase esterifies an acyl-group to the sn-1 position of sn-glycerol 3-phosphate to form 1-acyl-sn-glycerol 3-phosphate (lysophosphatidic acid or LPA). The next three steps are localized to the endoplasmic reticulum membrane. The enzyme 1-acyl-sn-glycerol-3-phosphate acyltransferase converts LPA into phosphatidic acid (1,2-diacyl-sn-glycerol 3-phosphate) by esterifying an acyl-group to the sn-2 position of the glycerol backbone. Next, magnesium-dependent phosphatidate phosphatase catalyzes the conversion of phosphatidic acid into diacylglycerol. Last, the enzyme diacylglycerol O-acyltransferase synthesizes triacylglycerol from diacylglycerol and a fatty acyl-CoA.

Reactions and transport
1. NADH + Dihydroxyacetone phosphate + Hydrogen Ion => NAD + Glycerol 3-phosphate; enzyme: Glycerol-3-phosphate dehydrogenase [NAD(+)], cytoplasmic (GPD1)
2. Heneicosanoyl-CoA + Glycerol 3-phosphate => Coenzyme A + LPA(21:0/0:0); enzyme: Glycerol-3-phosphate acyltransferase 1, mitochondrial (GPAM)
3. LPA(21:0/0:0) + Anteisopentacosanoyl-CoA => Coenzyme A + PA(21:0/a-25:0); enzyme: 1-acyl-sn-glycerol-3-phosphate acyltransferase alpha (AGPAT1)
4. Water + PA(21:0/a-25:0) => DG(21:0/a-25:0/0:0) + Phosphate; enzyme: Phosphatidate phosphatase LPIN1 (LPIN1)
5. Nonadecanoyl-CoA + DG(21:0/a-25:0/0:0) => TG(21:0/a-25:0/19:0) + Coenzyme A; enzyme: Diacylglycerol O-acyltransferase 1 (DGAT1)

Linked pathways
Glycolysis via Dihydroxyacetone phosphate

Proteins
Glycerol-3-phosphate acyltransferase 1, mitochondrial (GPAM, Q9HCL2); Glycerol-3-phosphate dehydrogenase [NAD(+)], cytoplasmic (GPD1, P21695); 1-acyl-sn-glycerol-3-phosphate acyltransferase alpha (AGPAT1, Q99943); Diacylglycerol O-acyltransferase 1 (DGAT1, O75907); Phosphatidate phosphatase LPIN1 (LPIN1, Q14693)

Metabolites
Anteisopentacosanoyl-CoA; Coenzyme A; DG(21:0/a-25:0/0:0); Dihydroxyacetone phosphate; Glycerol 3-phosphate; Heneicosanoyl-CoA; Hydrogen Ion; LPA(21:0/0:0); NAD; NADH; Nonadecanoyl-CoA; PA(21:0/a-25:0); Phosphate; TG(21:0/a-25:0/19:0); Water

References
PMID 18238778, PMID 21873652, PMID 16214399, PMID 8944226, PMID 24549054, PMID 7772607, PMID 14702039, PMID 17974005